ReconX (opencobra/cobratoolbox): Ascorbate and Aldarate Metabolism
Organism: an organism or community that the file does not name
13 reactions and 19 genes.

1. D-Glucuronolactone:NAD+ oxidoreductase, mitochondrial (GLACOm), EC 1.5.1.12
   2 H2O + NAD+ + D-glucurono-6,3-lactone → 3 H+ + NADH + D-glucarate(2-)  (mitochondrion)
   Genes: '(8659.2) or (217.1) or (8659.1) or (219.1)'
   Evidence: PMID 3779687

2. Gluconolactonase, endoplasmic reticulum (GLNLASEer), EC 3.1.1.17
   H+ + L-gulonate ⇌ H2O + L-gulono-1,4-lactone  (endoplasmic reticulum)
   Genes: ''
   Evidence: PMID 9296457

3. Glucuronolactone reductase (GLRASE), EC 1.1.1.20
   NADP+ + L-gulono-1,4-lactone ⇌ H+ + NADPH + D-glucurono-6,3-lactone  (cytosol)
   Genes: ''

4. D-Glucuronolactone:NAD+ oxidoreductase (GLACO), EC 1.2.1.5
   2 H2O + NAD+ + D-glucurono-6,3-lactone → 3 H+ + NADH + D-glucarate(2-)  (cytosol)
   Genes: '(223.1) or (220.1) or (224.1) or (8854.2) or (218.1) or (8854.1) or (216.1) or (221.1) or (8854.3) or (222.1)'
   Evidence: PMID 3779687

5. Uronolactonase, endoplasmic reticulum (UROLACer), EC 3.1.1.19
   H+ + D-glucuronate ⇌ H2O + D-glucurono-6,3-lactone  (endoplasmic reticulum)
   Genes: ''
   Evidence: PMID 13587494

6. Ascorbic acid oxidase (ASCBOX)
   2 H+ + L-ascorbic acid + 2 superoxide → 2 hydrogen peroxide + dehydroascorbic acid  (cytosol)
   Genes: ''

7. L-Dehydroascorbate lactonohydrolase (DASCBH), EC 3.1.1.17
   H2O + dehydroascorbic acid → H+ + 2,3-Dioxo-L-gulonate  (cytosol)
   Genes: ''
   Evidence: PMID 9296457

8. 2,3-dioxo-L-gulonate decarboxylase (L-lyxonate-forming) (DOGULND1), EC 4.1.1.-
   H2O + 2,3-Dioxo-L-gulonate → CO2 + L-lyxonate  (cytosol)
   Genes: ''
   Evidence: PMID 9296457
   Note: EC-4.1.1.- NCD

9. 2,3-dioxo-L-gulonate decarboxylase (L-xylonate-forming) (DOGULND2), EC 4.1.1.-
   H2O + 2,3-Dioxo-L-gulonate → CO2 + L-xylonate  (cytosol)
   Genes: ''
   Evidence: PMID 9296457
   Note: EC-4.1.1.- NCD

10. 2,3-dioxo-L-gulonate:hydrogen peroxide oxireductase (DOGULNO1)
   hydrogen peroxide + 2,3-Dioxo-L-gulonate → 2 H+ + oxalate(2-) + L-Threonate  (cytosol)
   Genes: ''
   Evidence: PMID 10727845, 9296457

11. 2,3-dioxo-L-gulonate:hydrogen peroxide oxireductase (DOGULNO2)
   H2O + 2,3-Dioxo-L-gulonate → H+ + oxalate(2-) + L-erythrulose  (cytosol)
   Genes: ''
   Evidence: PMID 10727845

12. Dehydroascorbate reductase (DASCBR), EC 1.6.5.4
   H+ + NADPH + dehydroascorbic acid → NADP+ + L-ascorbic acid  (cytosol)
   Genes: '2745.1 or 51022.2 or 51022.1'
   Evidence: PMID 11297543

13. Glutathione dehydrogenase (dehydroascorbate reductase) (GTHDH), EC 1.8.5.1
   dehydroascorbic acid + 2 Reduced glutathione → L-ascorbic acid + Oxidized glutathione  (cytosol)
   Genes: ''
   Evidence: PMID 15970797, 16399380
   Note: NCD. activity catalyzed by GSTO2-2